eciCW773-integrated (HanhanXioyoge/ECOMAP): Arginine and proline metabolism
Organism: Corynebacterium glutamicum ATCC 13032
22 reactions and 17 genes.
The model file names no subsystems; reactions are grouped by the subsystem or pathway that their identifiers have in BiGG, VMH, KEGG or MetaCyc, so a group may be only a fragment of its pathway.

1. carbamoyl-phosphate synthase (glutamine-hydrolysing) (CBPS), EC 6.3.5.5
   2 ATP + L-Glutamine + H2O + Bicarbonate + 0.0250704 prot_P58939 + 0.00879992 prot_P58893 -> 2 ADP + Carbamoyl phosphate + L-Glutamate + 2 H+ + Phosphate  (cytosol)
   Genes: Cgl1609 and Cgl1610

2. ornithine carbamoyltransferase (OCBT), EC 2.1.3.3
   Carbamoyl phosphate + Ornithine + 0.00280466 prot_Q59283 -> L-Citrulline + H+ + Phosphate  (cytosol)
   Genes: Cgl1398

3. argininosuccinate synthase (ARGSS), EC 6.3.4.5
   L-Aspartate + ATP + L-Citrulline + 2.8425 prot_O85176 -> AMP + N(omega)-(L-Arginino)succinate + H+ + Diphosphate  (cytosol)
   Genes: Cgl1400

4. argininosuccinate lyase (ARGSL), EC 4.3.2.1
   N(omega)-(L-Arginino)succinate + 0.00483902 prot_O88101 -> L-Arginine + Fumarate  (cytosol)
   Genes: Cgl1401

5. argininosuccinate lyase (reversible) (ARGSL_REV), EC 4.3.2.1
   L-Arginine + Fumarate + 0.00483902 prot_O88101 -> N(omega)-(L-Arginino)succinate  (cytosol)
   Genes: Cgl1401

6. ornithine carbamoyltransferase (reversible) (OCBT_REV), EC 2.1.3.3
   L-Citrulline + H+ + Phosphate + 0.105954 prot_Q59283 -> Carbamoyl phosphate + Ornithine  (cytosol)
   Genes: Cgl1398

7. N-acetylglutamate synthase (ACGS), EC 2.3.1.1
   Acetyl-CoA + L-Glutamate + 50.1439 prot_Q59280 -> N-Acetyl-L-glutamate + Coenzyme A + H+  (cytosol)
   Genes: Cgl1395

8. acetylglutamate kinase (ACGK), EC 2.7.2.8
   N-Acetyl-L-glutamate + ATP + 0.191488 prot_Q59281 -> N-Acetyl-L-glutamyl 5-phosphate + ADP  (cytosol)
   Genes: Cgl1396

9. N-acetyl-g-glutamyl-phosphate reductase (reversible) (AGPR_REV), EC 1.2.1.38
   N-Acetyl-L-glutamyl 5-phosphate + H+ + Nicotinamide adenine dinucleotide phosphate - reduced + 6.74873 prot_Q59279 -> N-Acetyl-L-glutamate 5-semialdehyde + Nicotinamide adenine dinucleotide phosphate + Phosphate  (cytosol)
   Genes: Cgl1394

10. acetylornithine transaminase (reversible) (ACOTA_REV), EC 2.6.1.11
   N-Acetyl-L-glutamate 5-semialdehyde + L-Glutamate + 14.7692 prot_Q59282 -> N2-Acetyl-L-ornithine + 2-Oxoglutarate  (cytosol)
   Genes: Cgl1397

11. acetylornithine deacetylase (ACODA), EC 3.5.1.16
   N2-Acetyl-L-ornithine + H2O + 0.00349211 prot_Q8NLV7 -> Acetate + Ornithine  (cytosol)
   Genes: Cgl2829

12. acetylornithine transaminase (ACOTA), EC 2.6.1.11
   N2-Acetyl-L-ornithine + 2-Oxoglutarate + 14.7692 prot_Q59282 -> N-Acetyl-L-glutamate 5-semialdehyde + L-Glutamate  (cytosol)
   Genes: Cgl1397

13. N-acetyl-g-glutamyl-phosphate reductase (AGPR), EC 1.2.1.38
   N-Acetyl-L-glutamate 5-semialdehyde + Nicotinamide adenine dinucleotide phosphate + Phosphate + 6.74873 prot_Q59279 -> N-Acetyl-L-glutamyl 5-phosphate + H+ + Nicotinamide adenine dinucleotide phosphate - reduced  (cytosol)
   Genes: Cgl1394

14. glutamate 5-kinase (GLU5K), EC 2.7.2.11
   ATP + L-Glutamate + 0.604408 prot_P0C1E2 -> ADP + L-Glutamate 5-phosphate  (cytosol)
   Genes: Cgl2356

15. glutamate-5-semialdehyde dehydrogenase (G5SD), EC 1.2.1.41
   L-Glutamate 5-phosphate + H+ + Nicotinamide adenine dinucleotide phosphate - reduced + 0.142804 prot_P0C1E0 -> L-Glutamate 5-semialdehyde + Nicotinamide adenine dinucleotide phosphate + Phosphate  (cytosol)
   Genes: Cgl2354

16. L-glutamate 5-semialdehyde dehydratase (spontaneous) (G5SADs)
   L-Glutamate 5-semialdehyde -> 1-Pyrroline-5-carboxylate + H2O + H+  (cytosol)

17. 1-pyrroline-5-carboxylate dehydrogenase (P5CD), EC 1.2.1.88
   1-Pyrroline-5-carboxylate + 2 H2O + Nicotinamide adenine dinucleotide + 1.40358 prot_Q8NU48 -> L-Glutamate + H+ + Nicotinamide adenine dinucleotide - reduced  (cytosol)
   Genes: Cgl0099

18. pyrroline-5-carboxylate reductase (P5CR), EC 1.5.1.2
   1-Pyrroline-5-carboxylate + 2 H+ + Nicotinamide adenine dinucleotide phosphate - reduced + 0.0173677 prot_P0C1E4 -> Nicotinamide adenine dinucleotide phosphate + L-Proline  (cytosol)
   Genes: Cgl0410

19. Proline dehydrogenase (PROD2), EC 1.5.99.8
   Flavin adenine dinucleotide oxidized + L-Proline + 0.126221 prot_Q8NU48 -> 1-Pyrroline-5-carboxylate + Flavin adenine dinucleotide reduced + H+  (cytosol)
   Genes: Cgl0099

20. 4-aminobutyrate transaminase (ABTA), EC 2.6.1.19
   4-Aminobutanoate + 2-Oxoglutarate + 0.27255 prot_Q8NT35 -> L-Glutamate + Succinic semialdehyde  (cytosol)
   Genes: Cgl0479

21. spermidine synthase (SPMS), EC 2.5.1.16
   S-Adenosylmethioninamine + Putrescine + 1.35756 prot_Q8NM77 -> 5-Methylthioadenosine + H+ + Spermidine  (cytosol)
   Genes: Cgl2702

22. Spermidine acetyltransferase (SPMDAT1), EC 2.3.1.57
   Acetyl-CoA + Spermidine + 1.10096 prot_Q8NR27 -> N1-Acetylspermidine + Coenzyme A + H+  (cytosol)
   Genes: Cgl1237

Genes: Cgl0479, Cgl1396, Cgl1395, Cgl2829, Cgl1397, Cgl1394, Cgl1401, Cgl1400, Cgl1609, Cgl1610, Cgl2354, Cgl2356, Cgl1398, Cgl0099, Cgl0410, Cgl1237, Cgl2702